One subsystem of SRR22360832_bin.28 (ParkinsonLab/Chicken_microbiome), a genome-scale metabolic model of an organism or community that the file does not name: 7 reactions and 4 genes.

- ATP + Acetate <-> ADP + Acetylphosphate in the cytosol. ATP:acetate phosphotransferase (EC 2.7.2.1), encoded by k141_94166_51716_50517.
- D-glucose-6-phosphate <-> D-fructose-6-phosphate in the cytosol. D-glucose-6-phosphate aldose-ketose-isomerase (EC 5.3.1.9), encoded by k141_104357_9557_10918.
- beta-D-Glucose 6-phosphate <-> D-fructose-6-phosphate in the cytosol. beta-D-Glucose 6-phosphate ketol-isomerase (EC 5.3.1.9), encoded by k141_104357_9557_10918.
- 2-Phospho-D-glycerate <-> 3-Phosphoglycerate in the cytosol. 2-Phospho-D-glycerate 2,3-phosphomutase (EC 5.4.2.12), encoded by k141_42635_27886_26372.
- ATP + 3-Phosphoglycerate <-> ADP + 1,3-Bisphospho-D-glycerate in the cytosol. ATP:3-phospho-D-glycerate 1-phosphotransferase (EC 2.7.2.3), encoded by k141_36043_2351_1032.
- D-glucose-6-phosphate <-> beta-D-Glucose 6-phosphate in the cytosol. alpha-D-Glucose 6-phosphate ketol-isomerase (EC 5.3.1.9), encoded by k141_104357_9557_10918.
- 6-O-phosphonato-alpha-D-glucopyranose <-> 6-O-phosphonato-beta-D-fructofuranose in the cytosol. alpha-D-Glucose 6-phosphate ketol-isomerase (EC 5.3.1.9), encoded by k141_104357_9557_10918.

Genes: k141_94166_51716_50517, k141_104357_9557_10918, k141_36043_2351_1032, k141_42635_27886_26372

Subsystem: Bifidobacterium shunt